glyphosate degradation III in an organism or community that the file does not name
Subsystem of Caccosoma_faecigallinarum_corn_gapFilled_adapted (ParkinsonLab/Chicken_microbiome), a genome-scale metabolic model of an organism or community that the file does not name. It holds 4 reactions and 1 gene.

reaction | equation | compartment | EC | gene rule | PMID
rxn00139_c0: AMP:diphosphate phospho-D-ribosyltransferase | PRPP + Adenine -> H+ + AMP + PPi | cytosol | 2.4.2.7 | k141_203_27699_27190 | -
rxn00915_c0: GMP:diphosphate 5-phospho-alpha-D-ribosyltransferase | PRPP + Guanine -> H+ + PPi + GMP | cytosol | 2.4.2.7 | k141_203_27699_27190 | -
rxn03039_c0: 1-(5'-Phosphoribosyl)-5-amino-4-imidazolecarboxamide:pyrophosphate phosphoribosyltransferase | PRPP + 5-Amino-4-imidazolecarboxyamide -> H+ + PPi + AICAR | cytosol | 2.4.2.7 | k141_203_27699_27190 | -
rxn12778_c0: adenine phosphoribosyltransferase | H+ + PPi + AICAR <-> PRPP + C04051 | cytosol | 2.4.2.7 | k141_203_27699_27190 | -